AGORA2 Bilophila sp 4 1 30: Beta-alanine metabolism
Organism: Bilophila sp 4 1 30
3 reactions and 1 gene.

reaction | equation | compartment | EC | gene rule | PMID
ABUTD: Aminobutyraldehyde Dehydrogenase | 4-Aminobutanal + H2O + NAD+ -> 4-Aminobutanoate + 2 H+ + NADH | cytosol | 1.2.1.-, 1.2.1.19, 1.2.1.3 | HMPREF0178_RS15485 | -
ABUTR: 4-Aminobutyraldehyde:nad[c]+ oxidoreductase | 4-Aminobutanal + H2O + NADP+ <-> 4-Aminobutanoate + 2 H+ + NADPH | cytosol | 1.2.1.3 | HMPREF0178_RS15485 | -
BAMPPALDOX: Beta-Aminopropion Aldehyde:NAD+ Oxidoreductase | beta-Aminopropion aldehyde + H2O + NAD+ -> beta-alanine + 2 H+ + NADH | cytosol | - | HMPREF0178_RS15485 | -